Porphyrin metabolism - Citrobacter sp. Y3
KEGG pathway ciy00860
Organism: Citrobacter sp. Y3 (Prokaryotes > Bacteria > Enterobacteria > Citrobacter)
The steps and any description are KEGG's general ones. This genome's genes are matched to them by orthology.
Only part of this genome's gene assignments is listed here.
Class: Metabolism > Metabolism of cofactors and vitamins

Porphyrins are a group of chemical compounds with the backbone ring structure consisting of four linked pyrrole units. Metal complexes of porphyrins, as well as those of corrinoids with the one-carbon shorter ring structure, play important biological roles. They include iron-containing heme, magnesium-containing chlorophyll, nickel-containing coenzyme F430 and cobalt-containing cobamide (such as vitamin B12 coenzyme) as shown in this map.

## Heme biosynthesis, plants and bacteria, glutamate => heme (module M00121, complete in this genome)
1) L-Glutamate => L-Glutamyl-tRNA(Glu). tRNA(Glu) + L-Glutamate + ATP <=> L-Glutamyl-tRNA(Glu) + Diphosphate + AMP (R05578, EC 6.1.1.17). Catalysed by glutamyl-tRNA synthetase: gltX (HAP28_18180).
2) L-Glutamyl-tRNA(Glu) => (S)-4-Amino-5-oxopentanoate. L-Glutamyl-tRNA(Glu) + NADPH + H+ <=> (S)-4-Amino-5-oxopentanoate + tRNA(Glu) + NADP+ (R04109, EC 1.2.1.70). Catalysed by glutamyl-tRNA reductase: hemA (HAP28_13305).
3) (S)-4-Amino-5-oxopentanoate => 5-Aminolevulinate. 5-Aminolevulinate <=> (S)-4-Amino-5-oxopentanoate (R02272, EC 5.4.3.8). Catalysed by glutamate-1-semialdehyde 2,1-aminomutase: hemL (HAP28_05745).
4) 5-Aminolevulinate => Porphobilinogen. 2 5-Aminolevulinate <=> Porphobilinogen + 2 H2O (R00036, EC 4.2.1.24). Catalysed by porphobilinogen synthase: hemB (HAP28_06425).
5) Porphobilinogen => Hydroxymethylbilane. 4 Porphobilinogen + H2O <=> Hydroxymethylbilane + 4 Ammonia (R00084, EC 2.5.1.61). Catalysed by hydroxymethylbilane synthase: hemC (HAP28_24815).
6) Hydroxymethylbilane => Uroporphyrinogen III. Hydroxymethylbilane <=> Uroporphyrinogen III + H2O (R03165, EC 4.2.1.75). Catalysed by uroporphyrinogen-III synthase: hemD (HAP28_24820).
7) Uroporphyrinogen III => Coproporphyrinogen III. Uroporphyrinogen III <=> Coproporphyrinogen III + 4 CO2 (R03197, EC 4.1.1.37). Catalysed by uroporphyrinogen decarboxylase: hemE (HAP28_23505).
8) Coproporphyrinogen III => Protoporphyrinogen IX. Coproporphyrinogen III + Oxygen <=> Protoporphyrinogen IX + 2 CO2 + 2 H2O (R03220, EC 1.3.3.3). Catalysed by coproporphyrinogen III oxidase: hemF (HAP28_18380). Alternatively: Coproporphyrinogen III + 2 S-Adenosyl-L-methionine <=> Protoporphyrinogen IX + 2 CO2 + 2 L-Methionine + 2 5'-Deoxyadenosine (R06895, EC 1.3.98.3). Catalysed by oxygen-independent coproporphyrinogen III oxidase: hemN (HAP28_24545).
9) Protoporphyrinogen IX => Protoporphyrin. Protoporphyrinogen IX + 3 Quinone <=> Protoporphyrin + 3 Hydroquinone (R09489, EC 1.3.5.3). Catalysed by menaquinone-dependent protoporphyrinogen oxidase: hemG (HAP28_24620).
10) Protoporphyrin => Heme. Protoporphyrin + Fe2+ <=> Heme + 2 H+ (R00310, EC 4.98.1.1). Catalysed by protoporphyrin/coproporphyrin ferrochelatase: hemH (HAP28_07050).

## Siroheme biosynthesis, glutamyl-tRNA => siroheme (module M00846, complete in this genome)
1) L-Glutamyl-tRNA(Glu) => (S)-4-Amino-5-oxopentanoate. Reaction R04109 (hemA), as in step 2 of module M00121.
2) (S)-4-Amino-5-oxopentanoate => 5-Aminolevulinate. Reaction R02272 (hemL), as in step 3 of module M00121.
3) 5-Aminolevulinate => Porphobilinogen. Reaction R00036 (hemB), as in step 4 of module M00121.
4) Porphobilinogen => Hydroxymethylbilane. Reaction R00084 (hemC), as in step 5 of module M00121.
5) Hydroxymethylbilane => Uroporphyrinogen III. Reaction R03165 (hemD), as in step 6 of module M00121.
6) Uroporphyrinogen III => Precorrin 2. 2 S-Adenosyl-L-methionine + Uroporphyrinogen III <=> 2 S-Adenosyl-L-homocysteine + Precorrin 2 (R03194, EC 2.1.1.107). Catalysed by uroporphyrin-III C-methyltransferase / precorrin-2 dehydrogenase / sirohydrochlorin ferrochelatase: cobA (HAP28_02030); uroporphyrin-III C-methyltransferase: cobA (HAP28_08200); uroporphyrin-III C-methyltransferase: hemX (HAP28_24825).
7) Precorrin 2 => Sirohydrochlorin. Precorrin 2 + NAD+ <=> Sirohydrochlorin + NADH + H+ (R03947, EC 1.3.1.76). Catalysed by uroporphyrin-III C-methyltransferase / precorrin-2 dehydrogenase / sirohydrochlorin ferrochelatase: cobA.
8) Sirohydrochlorin => Siroheme. Siroheme + 2 H+ <=> Fe2+ + Sirohydrochlorin (R02864, EC 4.99.1.4). Catalysed by uroporphyrin-III C-methyltransferase / precorrin-2 dehydrogenase / sirohydrochlorin ferrochelatase: cobA.

## Cobalamin biosynthesis, cobyrinate a,c-diamide => cobalamin (module M00122, complete in this genome)
1) Cob(II)yrinate a,c diamide => Adenosyl cobyrinate a,c diamide. 2 ATP + 2 Cob(II)yrinate a,c diamide + [Reduced NADPH---hemoprotein reductase] <=> 2 Triphosphate + 2 Adenosyl cobyrinate a,c diamide + [Oxidized NADPH---hemoprotein reductase] (R12184, EC 2.5.1.17). Catalysed by cob(I)alamin adenosyltransferase: cobO (HAP28_08210), cobO (HAP28_12980).
2) Adenosyl cobyrinate a,c diamide => Adenosyl cobyrinate hexaamide. Reaction R05225.
3) Adenosyl cobyrinate hexaamide => Adenosyl cobinamide. Reaction R07302.
4) Adenosyl cobinamide => Adenosyl cobinamide phosphate. Adenosyl cobinamide + ATP <=> Adenosyl cobinamide phosphate + ADP (R05221, EC 2.7.1.156). Catalysed by adenosylcobinamide kinase / adenosylcobinamide-phosphate guanylyltransferase: cobU (HAP28_15825). Alternatively: Adenosyl cobinamide + GTP <=> Adenosyl cobinamide phosphate + GDP (R06558, EC 2.7.1.156). Catalysed by adenosylcobinamide kinase / adenosylcobinamide-phosphate guanylyltransferase: cobU.
5) Adenosyl cobinamide phosphate => Adenosine-GDP-cobinamide. Adenosyl cobinamide phosphate + GTP <=> Adenosine-GDP-cobinamide + Diphosphate (R05222, EC 2.7.7.62). Catalysed by adenosylcobinamide kinase / adenosylcobinamide-phosphate guanylyltransferase: cobU.
6) New starting compound: Dimethylbenzimidazole => N1-(5-Phospho-alpha-D-ribosyl)-5,6-dimethylbenzimidazole. Nicotinate D-ribonucleotide + Dimethylbenzimidazole <=> Nicotinate + N1-(5-Phospho-alpha-D-ribosyl)-5,6-dimethylbenzimidazole + H+ (R04148, EC 2.4.2.21). Catalysed by nicotinate-nucleotide--dimethylbenzimidazole phosphoribosyltransferase: cobT (HAP28_15815).
7) N1-(5-Phospho-alpha-D-ribosyl)-5,6-dimethylbenzimidazole => alpha-Ribazole. Reaction R04594.
8) Adenosine-GDP-cobinamide + alpha-Ribazole => Cobamide coenzyme. Cobamide coenzyme + GMP <=> Adenosine-GDP-cobinamide + alpha-Ribazole (R05223, EC 2.7.8.26). Catalysed by adenosylcobinamide-GDP ribazoletransferase: cobS (HAP28_15820).

## Further reactions
Cobalt-sirohydrochlorin => Cobalt-factor III. Cobalt-sirohydrochlorin + S-Adenosyl-L-methionine <=> Cobalt-factor III + S-Adenosyl-L-homocysteine (R05808, EC 2.1.1.151). Catalysed by precorrin-2/cobalt-factor-2 C20-methyltransferase: HAP28_15855.
Cobalt-precorrin 5A => Cobalt-precorrin 5B. Cobalt-precorrin 5A + H2O <=> Cobalt-precorrin 5B + Acetaldehyde (R07772, EC 3.7.1.12). Catalysed by cobalt-precorrin 5A hydrolase: cbiG (HAP28_15875).
Cobalt-precorrin 7 => Cobalt-precorrin 8. Cobalt-precorrin 7 + S-Adenosyl-L-methionine <=> Cobalt-precorrin 8 + S-Adenosyl-L-homocysteine (R07775, EC 2.1.1.289). Catalysed by cobalt-precorrin-7 (C5)-methyltransferase: HAP28_15890.
Cobyrinate => Cob(II)yrinate a,c diamide. Cobyrinate + 2 L-Glutamine + 2 ATP + 2 H2O <=> Cob(II)yrinate a,c diamide + 2 L-Glutamate + 2 ADP + 2 Orthophosphate (R05815, EC 6.3.5.11). Catalysed by cobyrinic acid a,c-diamide synthase: HAP28_15910.
Precorrin 2 => Precorrin 3A. S-Adenosyl-L-methionine + Precorrin 2 <=> S-Adenosyl-L-homocysteine + Precorrin 3A + H+ (R03948, EC 2.1.1.130). Catalysed by precorrin-2/cobalt-factor-2 C20-methyltransferase: HAP28_15855.
Hydrogenobyrinate => Hydrogenobyrinate a,c diamide. Hydrogenobyrinate + 2 L-Glutamine + 2 ATP + 2 H2O <=> Hydrogenobyrinate a,c diamide + 2 Orthophosphate + 2 L-Glutamate + 2 ADP (R05224, EC 6.3.5.9). Catalysed by cobyrinic acid a,c-diamide synthase: HAP28_15910.
Coproporphyrin III => Fe-coproporphyrin III. Fe-coproporphyrin III + 2 H+ <=> Coproporphyrin III + Fe2+ (R11329, EC 4.99.1.9). Catalysed by protoporphyrin/coproporphyrin ferrochelatase: hemH.
Cob(I)yrinate a,c diamide => Adenosyl cobyrinate a,c diamide. Cob(I)yrinate a,c diamide + ATP <=> Adenosyl cobyrinate a,c diamide + Triphosphate (R05220, EC 2.5.1.17). Catalysed by cob(I)alamin adenosyltransferase: cobO.
Uroporphyrinogen I => Coproporphyrinogen I. Uroporphyrinogen I <=> Coproporphyrinogen I + 4 CO2 (R04972, EC 4.1.1.37). Catalysed by uroporphyrinogen decarboxylase: hemE.
Fe2+ => Fe3+. Oxygen + 4 Fe2+ + 4 H+ <=> 4 Fe3+ + 2 H2O (R00078, EC 1.16.3.1). Catalysed by bacterioferritin: bfr (HAP28_02190).
Heme => Heme O. Heme + H2O + trans,trans-Farnesyl diphosphate <=> Heme O + Diphosphate (R07411, EC 2.5.1.141). Catalysed by heme o synthase: cyoE (HAP28_06785).
Cob(I)alamin => Cobamide coenzyme. ATP + Cob(I)alamin <=> Triphosphate + Cobamide coenzyme (R01492, EC 2.5.1.154, 2.5.1.17). Catalysed by ethanolamine utilization cobalamin adenosyltransferase: eutT (HAP28_18450); cob(I)alamin adenosyltransferase: cobO.
L-Threonine => L-Threonine O-3-phosphate. L-Threonine + ATP <=> L-Threonine O-3-phosphate + ADP (R06531, EC 2.7.1.177). Catalysed by L-threonine kinase: HAP28_16025.
Cobinamide => Adenosyl cobinamide. ATP + Cobinamide <=> Triphosphate + Adenosyl cobinamide (R07268, EC 2.5.1.17). Catalysed by cob(I)alamin adenosyltransferase: cobO.

## Modules complete in this genome
Heme biosynthesis, plants and bacteria, glutamate => heme (M00121)
Cobalamin biosynthesis, cobyrinate a,c-diamide => cobalamin (M00122)
Siroheme biosynthesis, glutamyl-tRNA => siroheme (M00846)
